Glycerophospholipid metabolism in Staphylococcus epidermidis 528m (part 2 of 2)
Subsystem of AGORA2 Staphylococcus epidermidis 528m, a genome-scale metabolic model of Staphylococcus epidermidis 528m, version 2.01. It holds 152 reactions and 23 genes.

- Water + Phosphatidylglycerophosphate (15-methyl-hexadecanoyl, iso-C17) → Phosphatidylglycerol (15-methyl-hexadecanoyl, iso-C17) + hydrogenphosphate in the cytosol. isoheptadecanoyl-Phosphatidylglycerophosphate phosphohydrolase (EC 3.1.3.27), no gene assigned. MetaNetX MNXR28722.
- CDP-1,2-diisoheptadecanoylglycerol (15-methyl-hexadecanoyl, iso-C17) + L-serine → CMP + proton + Phosphatidylserine (15-methyl-hexadecanoyl, iso-C17) in the cytosol. isoheptadecanoyl-CDPdiacylglycerol-serine O-phosphatidyltransferase (EC 2.7.8.8), no gene assigned. MetaNetX MNXR28683.
- proton + Phosphatidylserine (15-methyl-hexadecanoyl, iso-C17) → Carbon dioxide + Phosphatidylethanolamine (15-methyl-hexadecanoyl, iso-C17) in the cytosol. isoheptadecanoyl-phosphatidylserine decarboxylase (EC 4.1.1.65), no gene assigned. MetaNetX MNXR28689.
- Water + 1,2-diisoheptadecanoyl-sn-glycerol 3-phosphate (15-methyl-hexadecanoyl, iso-C17) → 1,2-Diisoheptadecanoyl-sn-glycerol + hydrogenphosphate in the cytosol. isoheptadecanoyl-phosphatidic acid phosphatase (EC 3.1.3.4), no gene assigned. MetaNetX MNXR28695.
- 1,2-Diisoheptadecanoyl-sn-glycerol + ATP → ADP + proton + 1,2-diisoheptadecanoyl-sn-glycerol 3-phosphate (15-methyl-hexadecanoyl, iso-C17) in the cytosol. isoheptadecanoyl-Diacylglycerol kinase (EC 2.7.1.107), encoded by H701_RS05675. MetaNetX MNXR28710.
- CTP + Glycerol 3-phosphate + proton → CDPglycerol + Diphosphate in the cytosol. glycerol-3-phosphate cytidylyltransferase (EC 2.7.7.39), encoded by H701_RS08070. MetaNetX MNXR99874.
- Glycerol 3-phosphate + Nicotinamide adenine dinucleotide ⇌ Dihydroxyacetone phosphate + proton + Nicotinamide adenine dinucleotide - reduced in the cytosol. Glycerol-3-Phosphate Dehydrogenase (NAD) (EC 1.1.1.94), encoded by H701_RS12440. MetaNetX MNXR2438.
- Dihydroxyacetone phosphate + Water → glycerone + hydrogenphosphate in the cytosol. Alkaline Phosphatase (EC 3.1.3.1), encoded by H701_RS11325. MetaNetX MNXR662.
- Glycerol 3-phosphate + Nicotinamide adenine dinucleotide phosphate → Dihydroxyacetone phosphate + proton + Nicotinamide adenine dinucleotide phosphate - reduced in the cytosol. glycerol-3-phosphate dehydrogenase (NADP) (EC 1.1.1.94), encoded by H701_RS12440. Rhea 11099; KEGG R00844; MetaNetX MNXR99877.
- Glycerol 3-phosphate + Ubiquinone-8 → Dihydroxyacetone phosphate + Ubiquinol-8 in the cytosol. glycerol-3-phosphate dehydrogenase (ubiquinone-8) (EC 1.1.99.5), encoded by H701_RS01980. MetaNetX MNXR69074.
- Glycerol 3-phosphate + Menaquinone 8 → Dihydroxyacetone phosphate + Menaquinol 8 in the cytosol. glycerol-3-phosphate dehydrogenase (menaquinone-8) (EC 1.1.99.5), encoded by H701_RS01980. MetaNetX MNXR26706.
- 2-Demethylmenaquinone 8 + Glycerol 3-phosphate → 2-Demethylmenaquinol 8 + Dihydroxyacetone phosphate in the cytosol. glycerol-3-phosphate dehydrogenase (demethylmenaquinone-8) (EC 1.1.99.5), encoded by H701_RS01980. MetaNetX MNXR69075.
- Flavin adenine dinucleotide oxidized + Glycerol 3-phosphate → Dihydroxyacetone phosphate + Flavin adenine dinucleotide reduced in the cytosol. glycerol 3 phosphate dehydrogenase FAD irreversible, encoded by H701_RS01980.
- CDP-1,2-didodecanoylglycerol + Glycerol 3-phosphate → CMP + proton + Phosphatidylglycerophosphate (didodecanoyl, n-C12:0) in the cytosol. Phosphatidylglycerol synthase (n-C12:0) (EC 2.7.8.5), encoded by H701_RS02070. MetaNetX MNXR69692.
- CDP-1,2-ditetradecanoylglycerol + Glycerol 3-phosphate → CMP + proton + Phosphatidylglycerophosphate (ditetradecanoyl, n-C14:0) in the cytosol. Phosphatidylglycerol synthase (n-C14:0) (EC 2.7.8.5), encoded by H701_RS02070. MetaNetX MNXR69693.
- CDP-1,2-ditetradec-7-enoylglycerol + Glycerol 3-phosphate → CMP + proton + Phosphatidylglycerophosphate (ditetradec-7-enoyl, n-C14:1) in the cytosol. Phosphatidylglycerol synthase (n-C14:1) (EC 2.7.8.5), encoded by H701_RS02070. MetaNetX MNXR69694.
- CDP-1,2-dihexadecanoylglycerol + Glycerol 3-phosphate → CMP + proton + Phosphatidylglycerophosphate (dihexadecanoyl, n-C16:0) in the cytosol. Phosphatidylglycerol synthase (n-C16:0) (EC 2.7.8.5), encoded by H701_RS02070. MetaNetX MNXR69695.
- CDP-1,2-dihexadec-9-enoylglycerol + Glycerol 3-phosphate → CMP + proton + Phosphatidylglycerophosphate (dihexadec-9-enoyl, n-C16:1) in the cytosol. Phosphatidylglycerol synthase (n-C16:1) (EC 2.7.8.5), encoded by H701_RS02070. MetaNetX MNXR69697.
- CDP-1,2-dioctadec-11-enoylglycerol + Glycerol 3-phosphate → CMP + proton + Phosphatidylglycerophosphate (dioctadec-11-enoyl, n-C18:1) in the cytosol. Phosphatidylglycerol synthase (n-C18:1) (EC 2.7.8.5), encoded by H701_RS02070. MetaNetX MNXR69699.
- CDP-1,2-dianteisopentadecanoylglycerol (12-methyl-tetradecanoyl, anteiso-C15) + Glycerol 3-phosphate → CMP + proton + Phosphatidylglycerophosphate (12-methyl-tetradecanoyl, anteiso-C15) in the cytosol. anteisopentadecanoyl-CDPdiacylglycerolsn-glycerol-3-phosphate 3-phosphatidyltransferase (EC 2.7.8.5), encoded by H701_RS02070. MetaNetX MNXR28720.
- CDP-1,2-diisotetradecanoylglycerol (12-methyl-tridecanoyl, iso-C14) + Glycerol 3-phosphate → CMP + proton + Phosphatidylglycerophosphate (12-methyltridecanoyl, iso-C14) in the cytosol. isotetradecanoyl-CDPdiacylglycerolsn-glycerol-3-phosphate 3-phosphatidyltransferase (EC 2.7.8.5), encoded by H701_RS02070. MetaNetX MNXR28718.
- CDP-1,2-diisopentadecanoylglycerol (13-methyl-tetradecanoyl, iso-C15) + Glycerol 3-phosphate → CMP + proton + Phosphatidylglycerophosphate (13-methyltetradecanoyl, iso-C15) in the cytosol. isopentadecanoyl-CDPdiacylglycerolsn-glycerol-3-phosphate 3-phosphatidyltransferase (EC 2.7.8.5), encoded by H701_RS02070. MetaNetX MNXR28719.
- CDP-1,2-diisohexadecanoylglycerol (14-methyl-pentadecanoyl, iso-C16) + Glycerol 3-phosphate → CMP + proton + Phosphatidylglycerophosphate (14-methylpentadecanoyl, iso-C16) in the cytosol. isohexadecanoyl-CDPdiacylglycerolsn-glycerol-3-phosphate 3-phosphatidyltransferase (EC 2.7.8.5), encoded by H701_RS02070. MetaNetX MNXR28721.
- CDP-1,2-dioctadecanoylglycerol + L-serine → CMP + proton + phosphatidylserine (dioctadecanoyl, n-C18:0) in the cytosol. Phosphatidylserine syntase (n-C18:0) (EC 2.7.8.8), no gene assigned. MetaNetX MNXR69817.
- proton + phosphatidylserine (dioctadecanoyl, n-C18:0) → Carbon dioxide + phosphatidylethanolamine (dioctadecanoyl, n-C18:0) in the cytosol. Phosphatidylserine decarboxylase (n-C18:0) (EC 4.1.1.65), no gene assigned. MetaNetX MNXR69806.
- 1,2-Dianteisopentadecanoyl-sn-glycerol + UDPglucose ⇌ proton + Monoglucosyl-1,2 dianteisopentadecanoylglycerol + UDP in the cytosol. anteisopentadecanoyl-UDP-glucosyltransferase (monoglucosyl), encoded by H701_RS01730. MetaNetX MNXR80532.
- Monoglucosyl-1,2 dianteisopentadecanoylglycerol + UDPglucose ⇌ Diglucosyl-1,2 dianteisopentadecanoylglycerol + proton + UDP in the cytosol. anteisopentadecanoyl-UDP-glucosyltransferase (diglucosyl), encoded by H701_RS01730. MetaNetX MNXR80523.
- Acetyl-CoA + Water + 2,3,4,5-Tetrahydrodipicolinate ⇌ N Acetyl L 2 amino 6 oxopimelate + Coenzyme A in the cytosol. apolipoprotein N acyl transferase (EC 2.3.1.-), encoded by 1294272.3.336.peg or 1294272.3.337.peg. MetaNetX MNXR7835.
- ATP + Coenzyme A + Pimelate → AMP + Pimeloyl-CoA + Diphosphate in the cytosol. 6-carboxyhexanoate-CoA ligase (EC 6.2.1.14), no gene assigned. MetaNetX MNXR1141.
- 1,2-Diacyl-sn-glycerol (didodecanoyl, n-C12:0) + ATP → ADP + proton + 1,2-didodecanoyl-sn-glycerol 3-phosphate in the cytosol. diacylglycerol kinase (n-C12:0) (EC 2.7.1.107), encoded by H701_RS05675. MetaNetX MNXR94179.
- 1,2-Diacyl-sn-glycerol (ditetradecanoyl, n-C14:0) + ATP → ADP + proton + 1,2-ditetradecanoyl-sn-glycerol 3-phosphate in the cytosol. diacylglycerol kinase (n-C14:0) (EC 2.7.1.107), encoded by H701_RS05675. MetaNetX MNXR94180.
- 1,2-Diacyl-sn-glycerol (ditetradec-7-enoyl, n-C14:1) + ATP → ADP + proton + 1,2-ditetradec-7-enoyl-sn-glycerol 3-phosphate in the cytosol. diacylglycerol kinase (n-C14:1) (EC 2.7.1.107), encoded by H701_RS05675. MetaNetX MNXR94181.
- 1,2-Diacyl-sn-glycerol (dihexadecanoyl, n-C16:0) + ATP → ADP + proton + 1,2-dihexadecanoyl-sn-glycerol 3-phosphate in the cytosol. diacylglycerol kinase (n-C16:0) (EC 2.7.1.107), encoded by H701_RS05675. MetaNetX MNXR82117.
- 1,2-Diacyl-sn-glycerol (dihexadec-9-enoyl, n-C16:1) + ATP → ADP + proton + 1,2-dihexadec-9-enoyl-sn-glycerol 3-phosphate in the cytosol. diacylglycerol kinase (n-C16:1) (EC 2.7.1.107), encoded by H701_RS05675. MetaNetX MNXR94182.
- 1,2-Diacyl-sn-glycerol (dioctadec-11-enoyl, n-C18:1) + ATP → ADP + proton + 1,2-dioctadec-11-enoyl-sn-glycerol 3-phosphate in the cytosol. diacylglycerol kinase (n-C18:1) (EC 2.7.1.107), encoded by H701_RS05675. MetaNetX MNXR94184.
- sn-Glycero-3-phosphocholine + Water → Choline + Glycerol 3-phosphate + proton in the cytosol. Glycerophosphodiester Phosphodiesterase (Glycerophosphocholine) (EC 3.1.4.2, 3.1.4.46), encoded by (H701_RS09660 or H701_RS10980 or H701_RS00710) or H701_RS10875. Rhea 16064; KEGG R01030; MetaNetX MNXR100410.
- 1,2-Dianteisopentadecanoyl-sn-glycerol + ATP → ADP + proton + 1,2-dianteisopentadecanoyl-sn-glycerol 3-phosphate (12-methyl-tetradecanoyl, anteiso-C15) in the cytosol. anteisopentadecanoyl-Diacylglycerol kinase (EC 2.7.1.107), encoded by H701_RS05675. MetaNetX MNXR28714.
- 1,2-Diisohexadecanoyl-sn-glycerol + ATP → ADP + proton + 1,2-diisohexadecanoyl-sn-glycerol 3-phosphate (14-methyl-pentadecanoyl, iso-C16) in the cytosol. isohexadecanoyl-Diacylglycerol kinase (EC 2.7.1.107), encoded by H701_RS05675. MetaNetX MNXR28715.
- 1,2-Diisopentadecanoyl-sn-glycerol + ATP → ADP + proton + 1,2-diisopentadecanoyl-sn-glycerol 3-phosphate (13-methyl-tetradecanoyl, iso-C15) in the cytosol. isopentadecanoyl-Diacylglycerol kinase (EC 2.7.1.107), encoded by H701_RS05675. MetaNetX MNXR28713.
- 1,2-Diisotetradecanoyl-sn-glycerol + ATP → ADP + proton + 1,2-diisotetradecanoyl-sn-glycerol 3-phosphate (12-methyl-tridecanoyl, iso-C14) in the cytosol. isotetradecanoyl-Diacylglycerol kinase (EC 2.7.1.107), encoded by H701_RS05675. MetaNetX MNXR28712.
- 1-Acyl-sn-glycero-3-phosphoethanolamine (n-C12:0) + Water → laurate + sn-Glycero-3-phosphoethanolamine + proton in the cytosol. Lysophospholipase L1 (2-acylglycerophosphoethanolamine, n-C12:0) (EC 3.1.1.5), encoded by H701_RS01975 or H701_RS11125. MetaNetX MNXR94194.
- sn-Glycero-3-phosphoethanolamine + Water → Ethanolamine + Glycerol 3-phosphate + proton in the cytosol. Glycerophosphodiester phosphodiesterase (Glycerophosphoethanolamine) (EC 3.1.4.46), encoded by (H701_RS00710 or H701_RS10980 or H701_RS09660) or H701_RS10875. MetaNetX MNXR2803.
- 1-Acyl-sn-glycero-3-phosphoethanolamine (n-C14:0) + Water → sn-Glycero-3-phosphoethanolamine + proton + tetradecanoate (n-C14:0) in the cytosol. Lysophospholipase L1 (2-acylglycerophosphoethanolamine, n-C14:0) (EC 3.1.1.5), encoded by H701_RS01975 or H701_RS11125. MetaNetX MNXR3277.
- 1-Acyl-sn-glycero-3-phosphoethanolamine (n-C14:1) + Water → sn-Glycero-3-phosphoethanolamine + proton + tetradecenoate (n-C14:1) in the cytosol. Lysophospholipase L1 (2-acylglycerophosphoethanolamine, n-C14:1) (EC 3.1.1.5), encoded by H701_RS01975 or H701_RS11125. MetaNetX MNXR94195.
- 1-Acyl-sn-glycero-3-phosphoethanolamine (n-C16:0) + Water → sn-Glycero-3-phosphoethanolamine + proton + Hexadecanoate (n-C16:0) in the cytosol. Lysophospholipase L1 (2-acylglycerophosphoethanolamine, n-C16:0) (EC 3.1.1.5), encoded by H701_RS11125 or H701_RS01975. MetaNetX MNXR3279.
- 1-Acyl-sn-glycero-3-phosphoethanolamine (n-C16:1) + Water → sn-Glycero-3-phosphoethanolamine + proton + Hexadecenoate (n-C16:1) in the cytosol. Lysophospholipase L1 (2-acylglycerophosphoethanolamine, n-C16:1) (EC 3.1.1.5), encoded by H701_RS01975 or H701_RS11125. MetaNetX MNXR94196.
- 1-Acyl-sn-glycero-3-phosphoethanolamine (n-C18:0) + Water → sn-Glycero-3-phosphoethanolamine + proton + octadecanoate (n-C18:0) in the cytosol. Lysophospholipase L1 (2-acylglycerophosphoethanolamine, n-C18:0) (EC 3.1.1.5), encoded by H701_RS11125 or H701_RS01975. MetaNetX MNXR80382.
- 1-Acyl-sn-glycero-3-phosphoethanolamine (n-C18:1) + Water → sn-Glycero-3-phosphoethanolamine + proton + octadecenoate (n-C18:1) in the cytosol. Lysophospholipase L1 (2-acylglycerophosphoethanolamine, n-C18:1) (EC 3.1.1.5), encoded by H701_RS11125 or H701_RS01975. MetaNetX MNXR80383.
- 1-Acyl-sn-glycero-3-phosphoglycerol (n-C12:0) + Water → laurate + Glycerophosphoglycerol + proton in the cytosol. Lysophospholipase L1 (2-acylglycerophosphoglycerol, n-C12:0) (EC 3.1.1.5), encoded by H701_RS01975 or H701_RS11125. MetaNetX MNXR94197.
- Glycerophosphoglycerol + Water → Glycerol 3-phosphate + Glycerol + proton in the cytosol. Glycerophosphodiester phosphodiesterase (Glycerophosphoglycerol) (EC 3.1.4.46), encoded by (H701_RS09660 or H701_RS10980 or H701_RS00710) or H701_RS10875. MetaNetX MNXR69183.
- 1-Acyl-sn-glycero-3-phosphoglycerol (n-C14:0) + Water → Glycerophosphoglycerol + proton + tetradecanoate (n-C14:0) in the cytosol. Lysophospholipase L1 (2-acylglycerophosphoglycerol, n-C14:0) (EC 3.1.1.5), encoded by H701_RS11125 or H701_RS01975. MetaNetX MNXR94198.
- 1-Acyl-sn-glycero-3-phosphoglycerol (n-C14:1) + Water → Glycerophosphoglycerol + proton + tetradecenoate (n-C14:1) in the cytosol. Lysophospholipase L1 (2-acylglycerophosphoglycerol, n-C14:1) (EC 3.1.1.5), encoded by H701_RS01975 or H701_RS11125. MetaNetX MNXR94199.
- 1-Acyl-sn-glycero-3-phosphoglycerol (n-C16:0) + Water → Glycerophosphoglycerol + proton + Hexadecanoate (n-C16:0) in the cytosol. Lysophospholipase L1 (2-acylglycerophosphoglycerol, n-C16:0) (EC 3.1.1.5), encoded by H701_RS11125 or H701_RS01975. MetaNetX MNXR94200.
- 1-Acyl-sn-glycero-3-phosphoglycerol (n-C16:1) + Water → Glycerophosphoglycerol + proton + Hexadecenoate (n-C16:1) in the cytosol. Lysophospholipase L1 (2-acylglycerophosphoglycerol, n-C16:1) (EC 3.1.1.5), encoded by H701_RS11125 or H701_RS01975. MetaNetX MNXR94201.
- 1-Acyl-sn-glycero-3-phosphoglycerol (n-C18:0) + Water → Glycerophosphoglycerol + proton + octadecanoate (n-C18:0) in the cytosol. Lysophospholipase L1 (2-acylglycerophosphoglycerol, n-C18:0) (EC 3.1.1.5), encoded by H701_RS11125 or H701_RS01975. MetaNetX MNXR94202.
- 1-Acyl-sn-glycero-3-phosphoglycerol (n-C18:1) + Water → Glycerophosphoglycerol + proton + octadecenoate (n-C18:1) in the cytosol. Lysophospholipase L1 (2-acylglycerophosphoglycerol, n-C18:1) (EC 3.1.1.5), encoded by H701_RS11125 or H701_RS01975. MetaNetX MNXR69346.
- 2-dodecanoyl-sn-glycerol 3-phosphate + Water → laurate + Glycerol 3-phosphate + 2 proton in the cytosol. Lysophospholipase L2 (2-acylglycerophosphotidate, n-C12:0) (EC 3.1.1.5), encoded by H701_RS01975 or H701_RS11125. MetaNetX MNXR69347.
- 2-tetradecanoyl-sn-glycerol 3-phosphate + Water → Glycerol 3-phosphate + 2 proton + tetradecanoate (n-C14:0) in the cytosol. Lysophospholipase L2 (2-acylglycerophosphotidate, n-C14:0) (EC 3.1.1.5), encoded by H701_RS01975 or H701_RS11125. MetaNetX MNXR69348.
- 2-tetradec-7-enoyl-sn-glycerol 3-phosphate + Water → Glycerol 3-phosphate + 2 proton + tetradecenoate (n-C14:1) in the cytosol. Lysophospholipase L2 (2-acylglycerophosphotidate, n-C14:1) (EC 3.1.1.5), encoded by H701_RS11125 or H701_RS01975. MetaNetX MNXR69349.
- 2-hexadecanoyl-sn-glycerol 3-phosphate + Water → Glycerol 3-phosphate + 2 proton + Hexadecanoate (n-C16:0) in the cytosol. Lysophospholipase L2 (2-acylglycerophosphotidate, n-C16:0) (EC 3.1.1.5), encoded by H701_RS11125 or H701_RS01975. MetaNetX MNXR83224.
- 2-hexadec-9-enoyl-sn-glycerol 3-phosphate + Water → Glycerol 3-phosphate + 2 proton + Hexadecenoate (n-C16:1) in the cytosol. Lysophospholipase L2 (2-acylglycerophosphotidate, n-C16:1) (EC 3.1.1.5), encoded by H701_RS01975 or H701_RS11125. MetaNetX MNXR80385.
- 2-octadecanoyl-sn-glycerol 3-phosphate + Water → Glycerol 3-phosphate + 2 proton + octadecanoate (n-C18:0) in the cytosol. Lysophospholipase L2 (2-acylglycerophosphotidate, n-C18:0) (EC 3.1.1.5), encoded by H701_RS11125 or H701_RS01975. MetaNetX MNXR83225.
- 2-octadec-11-enoyl-sn-glycerol 3-phosphate + Water → Glycerol 3-phosphate + 2 proton + octadecenoate (n-C18:1) in the cytosol. Lysophospholipase L2 (2-acylglycerophosphotidate, n-C18:1) (EC 3.1.1.5), encoded by H701_RS11125 or H701_RS01975. MetaNetX MNXR69352.
- 2-Acyl-sn-glycero-3-phosphoethanolamine (n-C12:0) + Water → laurate + sn-Glycero-3-phosphoethanolamine + proton in the cytosol. Lysophospholipase L2 (2-acylglycerophosphoethanolamine, n-C12:0) (EC 3.1.1.5), encoded by H701_RS01975 or H701_RS11125. MetaNetX MNXR94217.
- 2-Acyl-sn-glycero-3-phosphoethanolamine (n-C14:0) + Water → sn-Glycero-3-phosphoethanolamine + proton + tetradecanoate (n-C14:0) in the cytosol. Lysophospholipase L2 (2-acylglycerophosphoethanolamine, n-C14:0) (EC 3.1.1.5), encoded by H701_RS11125 or H701_RS01975. MetaNetX MNXR3312.
- 2-Acyl-sn-glycero-3-phosphoethanolamine (n-C14:1) + Water → sn-Glycero-3-phosphoethanolamine + proton + tetradecenoate (n-C14:1) in the cytosol. Lysophospholipase L2 (2-acylglycerophosphoethanolamine, n-C14:1) (EC 3.1.1.5), encoded by H701_RS01975 or H701_RS11125. MetaNetX MNXR94218.
- 2-Acyl-sn-glycero-3-phosphoethanolamine (n-C16:0) + Water → sn-Glycero-3-phosphoethanolamine + proton + Hexadecanoate (n-C16:0) in the cytosol. Lysophospholipase L2 (2-acylglycerophosphoethanolamine, n-C16:0) (EC 3.1.1.5), encoded by H701_RS01975 or H701_RS11125. MetaNetX MNXR69370.
- 2-Acyl-sn-glycero-3-phosphoethanolamine (n-C16:1) + Water → sn-Glycero-3-phosphoethanolamine + proton + Hexadecenoate (n-C16:1) in the cytosol. Lysophospholipase L2 (2-acylglycerophosphoethanolamine, n-C16:1) (EC 3.1.1.5), encoded by H701_RS11125 or H701_RS01975. MetaNetX MNXR94219.
- 2-Acyl-sn-glycero-3-phosphoethanolamine (n-C18:0) + Water → sn-Glycero-3-phosphoethanolamine + proton + octadecanoate (n-C18:0) in the cytosol. Lysophospholipase L2 (2-acylglycerophosphoethanolamine, n-C18:0) (EC 3.1.1.5), encoded by H701_RS01975 or H701_RS11125. MetaNetX MNXR69371.
- 2-Acyl-sn-glycero-3-phosphoethanolamine (n-C18:1) + Water → sn-Glycero-3-phosphoethanolamine + proton + octadecenoate (n-C18:1) in the cytosol. Lysophospholipase L2 (2-acylglycerophosphoethanolamine, n-C18:1) (EC 3.1.1.5), encoded by H701_RS11125 or H701_RS01975. MetaNetX MNXR94220.
- 2-Acyl-sn-glycero-3-phosphoglycerol (n-C12:0) + Water → laurate + Glycerophosphoglycerol + proton in the cytosol. Lysophospholipase L2 (2-acylglycerophosphoglycerol, n-C12:0) (EC 3.1.1.5), encoded by H701_RS01975 or H701_RS11125. MetaNetX MNXR94221.
- 2-Acyl-sn-glycero-3-phosphoglycerol (n-C14:0) + Water → Glycerophosphoglycerol + proton + tetradecanoate (n-C14:0) in the cytosol. Lysophospholipase L2 (2-acylglycerophosphoglycerol, n-C14:0) (EC 3.1.1.5), encoded by H701_RS11125 or H701_RS01975. MetaNetX MNXR94222.
- 2-Acyl-sn-glycero-3-phosphoglycerol (n-C14:1) + Water → Glycerophosphoglycerol + proton + tetradecenoate (n-C14:1) in the cytosol. Lysophospholipase L2 (2-acylglycerophosphoglycerol, n-C14:1) (EC 3.1.1.5), encoded by H701_RS01975 or H701_RS11125. MetaNetX MNXR94223.
- 2-Acyl-sn-glycero-3-phosphoglycerol (n-C16:0) + Water → Glycerophosphoglycerol + proton + Hexadecanoate (n-C16:0) in the cytosol. Lysophospholipase L2 (2-acylglycerophosphoglycerol, n-C16:0) (EC 3.1.1.5), encoded by H701_RS01975 or H701_RS11125. MetaNetX MNXR94224.
- 2-Acyl-sn-glycero-3-phosphoglycerol (n-C16:1) + Water → Glycerophosphoglycerol + proton + Hexadecenoate (n-C16:1) in the cytosol. Lysophospholipase L2 (2-acylglycerophosphoglycerol, n-C16:1) (EC 3.1.1.5), encoded by H701_RS11125 or H701_RS01975. MetaNetX MNXR94225.
- 2-Acyl-sn-glycero-3-phosphoglycerol (n-C18:0) + Water → Glycerophosphoglycerol + proton + octadecanoate (n-C18:0) in the cytosol. Lysophospholipase L2 (2-acylglycerophosphoglycerol, n-C18:0) (EC 3.1.1.5), encoded by H701_RS01975 or H701_RS11125. MetaNetX MNXR94226.
- 2-Acyl-sn-glycero-3-phosphoglycerol (n-C18:1) + Water → Glycerophosphoglycerol + proton + octadecenoate (n-C18:1) in the cytosol. Lysophospholipase L2 (2-acylglycerophosphoglycerol, n-C18:1) (EC 3.1.1.5), encoded by H701_RS11125 or H701_RS01975. MetaNetX MNXR94227.